A KEGG organism pathway
Organism: Arthrobacter sp. Hiyo8 (Prokaryotes > Bacteria > Actinomycetota > Arthrobacter)
The steps and any description are KEGG's general ones. This genome's genes are matched to them by orthology.

Reactions:
* L-Tryptophan => L-Formylkynurenine. L-Tryptophan + Oxygen <=> L-Formylkynurenine (R00678, EC 1.13.11.11). Catalysed by tryptophan 2,3-dioxygenase: AHiyo8_13930, AHiyo8_62210.
* 3-Hydroxy-L-kynurenine => 3-Hydroxyanthranilate. 3-Hydroxy-L-kynurenine + H2O <=> 3-Hydroxyanthranilate + L-Alanine (R02668, EC 3.7.1.3). Catalysed by kynureninase: AHiyo8_62200.
* 3-Hydroxyanthranilate => Cinnavalininate. 2 3-Hydroxyanthranilate + 4 Oxygen <=> Cinnavalininate + 2 Superoxide + 2 Hydrogen peroxide + 2 H+ (R02670, EC 1.11.1.6). Catalysed by catalase: AHiyo8_48320.
* (Indol-3-yl)acetamide => Indole-3-acetate. (Indol-3-yl)acetamide + H2O <=> Indole-3-acetate + Ammonia (R03096, EC 3.5.1.4). Catalysed by amidase: AHiyo8_24870, AHiyo8_61050.
* L-Formylkynurenine => Formylanthranilate. L-Formylkynurenine + H2O <=> Formylanthranilate + L-Alanine (R03936, EC 3.7.1.3). Catalysed by kynureninase: AHiyo8_62200.
* L-Kynurenine => Anthranilate. L-Kynurenine + H2O <=> Anthranilate + L-Alanine (R00987, EC 3.7.1.3). Catalysed by kynureninase: AHiyo8_62200.
* 2-Oxoadipate => Glutaryl-CoA. 2-Oxoadipate + CoA + NAD+ <=> Glutaryl-CoA + CO2 + NADH + H+ (R01933, EC 1.2.1.-). Catalysed by dihydrolipoyl dehydrogenase: AHiyo8_11290.
* Glutaryl-CoA => Crotonoyl-CoA. Glutaryl-CoA + Electron-transferring flavoprotein <=> Crotonoyl-CoA + Reduced electron-transferring flavoprotein + CO2 (R02488, EC 1.3.8.6). Catalysed by glutaryl-CoA dehydrogenase: AHiyo8_14710, AHiyo8_28490, AHiyo8_33330, AHiyo8_38000, AHiyo8_48910.
* Crotonoyl-CoA => (S)-3-Hydroxybutanoyl-CoA. (S)-3-Hydroxybutanoyl-CoA <=> Crotonoyl-CoA + H2O (R03026, EC 4.2.1.17). Catalysed by enoyl-CoA hydratase: AHiyo8_29970.
* Acetoacetyl-CoA => Acetyl-CoA. 2 Acetyl-CoA <=> CoA + Acetoacetyl-CoA (R00238, EC 2.3.1.9). Catalysed by acetyl-CoA C-acetyltransferase: AHiyo8_30100, AHiyo8_50540, AHiyo8_63110, AHiyo8_63660.

This pathway is Tryptophan metabolism - Arthrobacter sp. Hiyo8.
KEGG pathway arh00380
Class: Metabolism > Amino acid metabolism
